Reduced_model_CF_ZeLa_P8_Bio148 (LewisLabUCSD/iCHO3K): STEROID METABOLISM
Organism: an organism or community that the file does not name
7 reactions and 14 genes.

1. 3Alpha, 7Alpha, 12Alpha-Trihydroxy-5Beta-Cholest-24-Enoyl Coenzyme A Hydratase (HMR_1644)
   h2o + 3alpha,7alpha,12alpha-trihydroxy-5beta-cholest-24-enoyl coenzyme a => (24r,25r)-3alpha,7alpha,12alpha,24-tetrahydroxy-5beta-cholestan-26-oyl coenzyme a  (mitochondrion)
   Genes: Hsd17b4

2. 3-Hydroxyacyl Coenzyme A Dehydrogenase (HMR_1651)
   NAD+ + (24r,25r)-3alpha,7alpha,12alpha,24-tetrahydroxy-5beta-cholestan-26-oyl coenzyme a <=> H+ + NADH + 3a,7a,12a-trihydroxy-5b-24-oxocholestanoyl coenzyme a  (mitochondrion)
   Genes: Hsd17b10 or Hadha or Hadh

3. testicular 17-beta-hydroxysteroid dehydrogenase (HSD17B1), EC 1.1.1.51, 1.1.1.62
   H+ + NADPH + estrone cytosol <=> NADP+ + estradiol c  (cytosol)
   Genes: Hsd17b1 or Hsd17b8

4. GapFill-R03089
   H+ + o2 + NADPH + estradiol c <=> h2o + NADP+ + estriol c  (cytosol)
   Genes: LOC100751269

5. 17Beta-Estradiol 17-Dehydrogenase (HSD17B7r), EC 1.1.1.51, 1.1.1.62
   H+ + NADPH + estrone cytosol => NADP+ + estradiol c  (endoplasmic reticulum)
   Genes: LOC100762147 or Hsd17b2 or Hsd17b1 or Hsd17b7 or Hsd17b12 or Hsd17b11 or Hsd17b8

6. 17-beta-hydroxysteroid dehydrogenase (HSD17B8r), EC 1.1.1.51, 1.1.1.62
   H+ + NADH + estrone cytosol => NAD+ + estradiol c  (endoplasmic reticulum)
   Genes: Hsd17b2 or Hsd17b12 or Hsd17b3

7. UDP-glucuronosyltransferase 1-10 precursor, microsomal (UGT1A2r), EC 2.4.1.95
   2 udp-d-glucuronate + bilirubin cytosol => 2 udp c9h11n2o12p2 + bilirubin beta-diglucuronide  (endoplasmic reticulum)
   Genes: LOC100755423

Genes: LOC100751269, Hsd17b4, Hsd17b10, Hadha, Hadh, Hsd17b1, Hsd17b8, LOC100762147, Hsd17b2, Hsd17b7, Hsd17b12, Hsd17b11, Hsd17b3, LOC100755423